EMBL GEMs Tannerella forsythia 92A2: Transport, Outer Membrane
Organism: Tannerella forsythia 92A2
11 reactions and 1 gene.
The model file names no subsystems; reactions are grouped by the subsystem or pathway that their identifiers have in BiGG, VMH, KEGG or MetaCyc, so a group may be only a fragment of its pathway.

- 2-Dehydro-D-gluconate [extracellular space] <=> 2-Dehydro-D-gluconate [periplasm]. Ketogluconate transport via diffusion  extracellular to periplasm, no gene assigned.
- Adenosine [extracellular space] <=> Adenosine [periplasm]. Adenosine transport via diffusion (extracellular to periplasm), no gene assigned.
- Butanol [extracellular space] <=> Butanol [periplasm]. Butanol transport via diffusion (extracellular to periplasm), encoded by BFO_RS09525.
- Fe-enterobactin [extracellular space] + H+ [periplasm] => H+ [cytosol] + Fe-enterobactin [periplasm]. Fe-enterobactin transport via ton system (extracellular), no gene assigned.
- Guanine [extracellular space] <=> Guanine [periplasm]. Guanine transport via diffusion (extracellular to periplasm), encoded by BFO_RS09525.
- 4-Hydroxyphenylacetate [extracellular space] <=> 4-Hydroxyphenylacetate [periplasm]. 4-hydroxyphenylacetate transport via diffusion (extracellular to periplasm), no gene assigned.
- Isobutyrate [extracellular space] <=> Isobutyrate [periplasm]. Isobutyrate transport via diffusion (extracellular to periplasm), encoded by BFO_RS09525.
- KDO(2)-lipid IV(A) [periplasm] => KDO(2)-lipid IV(A) [extracellular space]. KDO(2)-lipid IV A transport via vector (periplasm to extracellular), no gene assigned.
- Oxalate [extracellular space] <=> Oxalate [periplasm]. Oxalate:Formate antiporter (extracellular to periplasm), encoded by BFO_RS09525.
- H+ [periplasm] + Salmochelin-S4-Fe-III [extracellular space] => H+ [cytosol] + Salmochelin-S4-Fe-III [periplasm]. Salmochelin S4 Fe III transport via ton system extracellular, no gene assigned.
- Toluene [extracellular space] <=> Toluene [periplasm]. Toluene  outer membrane porin transport, encoded by BFO_RS09525.